Inorganic Ion Transport and Metabolism in Chlorobium phaeobacteroides BS1
Subsystem of EMBL GEMs Chlorobium phaeobacteroides BS1, a genome-scale metabolic model of Chlorobium phaeobacteroides BS1. It holds 23 reactions and 17 genes.
The model file names no subsystems; reactions are grouped by the subsystem or pathway that their identifiers have in BiGG, VMH, KEGG or MetaCyc, so a group may be only a fragment of its pathway.

1. Calcium / sodium antiporter (1:1)
   Calcium [cytosol] + Sodium [periplasm] <=> Sodium [cytosol] + Calcium [periplasm]
   Genes: WP_012475137.1

2. Cadmium (+2) transport in via permease (no H+)
   Cadmium [periplasm] => Cadmium [cytosol]
   Genes: WP_012473964.1

3. Chloride transport out via proton antiport (2:1) (periplasm)
   H+ [cytosol] + 2 Chloride [periplasm] => 2 Chloride [cytosol] + H+ [periplasm]

4. Cobalt II transport via ABC system periplasm I
   ATP [cytosol] + H2O [cytosol] + Co2+ [periplasm] => ADP [cytosol] + Co2+ [cytosol] + H+ [cytosol] + Phosphate [cytosol]
   Genes: WP_012474555.1 and WP_012474556.1 and WP_012474558.1

5. Cobalt transport in via permease (no H+)
   Co2+ [periplasm] => Co2+ [cytosol]
   Genes: WP_012473964.1

6. Cyanide sulfurtransferase (periplasmic), EC 2.8.1.1
   Hydrogen cyanide + Thiosulfate => H+ + Sulfite + Thiocyanate  (periplasm)
   Genes: WP_012474724.1

7. Iron (II) transport via ABC system (periplasm)
   ATP [cytosol] + H2O [cytosol] + Fe2+ [periplasm] => ADP [cytosol] + Fe2+ [cytosol] + H+ [cytosol] + Phosphate [cytosol]
   Genes: WP_012474072.1

8. Iron (+2) transport in via permease (no H+)
   Fe2+ [periplasm] => Fe2+ [cytosol]
   Genes: WP_012473964.1

9. Fe-enterobactin transport via ABC system (periplasm), EC 3.6.3.34
   ATP [cytosol] + H2O [cytosol] + Fe-enterobactin [periplasm] => ADP [cytosol] + Fe-enterobactin [cytosol] + H+ [cytosol] + Phosphate [cytosol]

10. Fe-enterobactin reduction (Fe(III)-unloading)
   Flavin adenine dinucleotide reduced + 2 Fe-enterobactin => 2 Enterochelin + Flavin adenine dinucleotide oxidized + 2 Fe2+ + 2 H+  (cytosol)

11. Glycosyl transferase
   Enterochelin + UDPglucose => H+ + UDP + Enterobactin monoglycosylated  (cytosol)

12. Glycosyl transferase
   UDPglucose + Enterobactin monoglycosylated => H+ + UDP + Salmochelin-S4  (cytosol)

13. Magnesium (Mg+2) ABC transporter (ubtake, periplasm), EC 3.6.3.2
   ATP [cytosol] + H2O [cytosol] + Magnesium [periplasm] => ADP [cytosol] + H+ [cytosol] + Magnesium [cytosol] + Phosphate [cytosol]
   Genes: WP_012473701.1 or WP_012475465.1

14. Manganese transport in via permease (no H+)
   Mn2+ [periplasm] => Mn2+ [cytosol]
   Genes: WP_012473964.1

15. Ammonia reversible transport (periplasm)
   Ammonium [periplasm] <=> Ammonium [cytosol]
   Genes: WP_041471416.1 (can also be spontaneous)

16. Salmochelin S4 transport secretion periplasm
   H+ [periplasm] + Salmochelin-S4 [periplasm] => H+ [cytosol] + Salmochelin-S4 [extracellular space]

17. Sulfate transport in via proton symport (periplasm to cytoplasm)
   H+ [periplasm] + Sulfate [periplasm] => H+ [cytosol] + Sulfate [cytosol]

18. Copper (Cu+2) ABC transporter (periplasm), EC 3.6.3.4
   ATP [cytosol] + Cu2+ [cytosol] + H2O [cytosol] => ADP [cytosol] + H+ [cytosol] + Phosphate [cytosol] + Cu2+ [periplasm]
   Genes: WP_041471374.1

19. Copper transport in via permease (no H+)
   Cu2+ [periplasm] => Cu2+ [cytosol]
   Genes: WP_012473964.1

20. Potassium transport in via proton symport (periplasm)
   H+ [periplasm] + Potassium [periplasm] => H+ [cytosol] + Potassium [cytosol]
   Genes: WP_012473562.1 or WP_012473568.1 or (WP_012473561.1 and WP_012473562.1)

21. Potassium transport out via proton antiport (periplasm)
   Potassium [cytosol] + H+ [periplasm] => H+ [cytosol] + Potassium [periplasm]
   Genes: WP_012473560.1 or WP_012475011.1

22. Zinc (Zn+2) ABC transporter, efflux (periplasm), EC 3.6.3.5
   ATP [cytosol] + H2O [cytosol] + Zinc [cytosol] => ADP [cytosol] + H+ [cytosol] + Phosphate [cytosol] + Zinc [periplasm]
   Genes: WP_041471375.1

23. Zinc transport in via permease (no H+)
   Zinc [periplasm] => Zinc [cytosol]
   Genes: WP_012473964.1